FSW8-bin-2_model_KBase_model (celawson87/reverseEcology): genome-scale metabolic model of an organism or community that the file does not name
File FSW8-bin-2.xml in the GitHub repository celawson87/reverseEcology.

The model has 861 reactions, 1052 metabolites and 468 genes. Metabolites by compartment: cytosol_0 960, extracellular_0 92.
The model file names no subsystems; reactions are grouped by the subsystem or pathway that their identifiers have in BiGG, VMH, KEGG or MetaCyc, so a group may be only a fragment of its pathway.

Subsystems (reactions, genes):
- Reactions with no subsystem: 235, 196
- Transport: 53, 43
- Exchange and demand reactions: 47, 0
- Purine metabolism: 40, 29
- Pyrimidine metabolism: 30, 31
- Fatty acid biosynthesis: 26, 8
- Arginine and proline metabolism: 22, 19
- Glycine, serine and threonine metabolism: 20, 25
- Glycolysis / Gluconeogenesis: 19, 23
- Phenylalanine, tyrosine and tryptophan biosynthesis: 15, 14
- Valine, leucine and isoleucine degradation: 14, 5
- Histidine metabolism: 14, 15
- Alanine, aspartate and glutamate metabolism: 14, 16
- Cysteine and methionine metabolism: 12, 14
- Folate biosynthesis: 11, 7
- Pantothenate and CoA biosynthesis: 11, 9
- Terpenoid backbone biosynthesis: 11, 8
- Citrate cycle (TCA cycle): 10, 9
- Nicotinate and nicotinamide metabolism: 10, 11
- Valine, leucine and isoleucine biosynthesis: 10, 6
- Tryptophan metabolism: 9, 6
- Vitamin B6 metabolism: 9, 7
- Pentose phosphate pathway: 9, 11
- Riboflavin metabolism: 8, 5
- One carbon pool by folate: 8, 5
- Peptidoglycan biosynthesis: 7, 7
- Propanoate metabolism: 7, 4
- Amino sugar and nucleotide sugar metabolism: 7, 7
- Naphthalene degradation: 7, 3
- Fructose and mannose metabolism: 7, 8
- Fatty acid elongation: 6, 1
- Anthocyanin biosynthesis: 6, 2
- Glyoxylate and dicarboxylate metabolism: 6, 5
- Pyruvate metabolism: 6, 8
- Ubiquinone and other terpenoid-quinone biosynthesis: 6, 7
- Starch and sucrose metabolism: 5, 7
- Carotenoid biosynthesis: 5, 2
- Glycerophospholipid metabolism: 5, 3
- Lysine biosynthesis: 5, 4
- Porphyrin and chlorophyll metabolism: 5, 5
- Galactose metabolism: 5, 5
- Primary bile acid biosynthesis: 4, 1
- D-Glutamine and D-glutamate metabolism: 4, 5
- Pentose and glucuronate interconversions: 3, 3
- Inositol phosphate metabolism: 3, 3
- Geraniol degradation: 3, 1
- Butanoate metabolism: 3, 3
- Drug metabolism - cytochrome P450: 3, 2
- beta-Alanine metabolism: 3, 4
- Glutathione metabolism: 3, 7
- Tyrosine metabolism: 3, 4
- Limonene and pinene degradation: 2, 1
- Methane metabolism: 2, 2
- Fatty Acid Degradation: 2, 3
- Carbon fixation in photosynthetic organisms: 2, 2
- Ether lipid metabolism: 2, 2
- Polycyclic aromatic hydrocarbon degradation: 2, 1
- Lysine degradation: 2, 1
- Chloroalkane and chloroalkene degradation: 2, 2
- sophoraflavanone G biosynthesis: 2, 2
- Phenylalanine metabolism: 2, 3
- L-idonate degradation: 2, 1
- aerobic respiration I (cytochrome c): 2, 3
- Thiamine metabolism: 2, 2
- Zeatin biosynthesis: 2, 1
- long-chain fatty acid activation: 2, 1
- Glycerolipid metabolism: 2, 4
- Drug metabolism - other enzymes: 2, 2
- Biosynthesis of siderophore group nonribosomal peptides: 1, 1
- Flavone and flavonol biosynthesis: 1, 1
- superpathway of purines degradation in plants: 1, 1
- (aminomethyl)phosphonate degradation: 1, 1
- citrate lyase activation: 1, 2
- Sphingolipid metabolism: 1, 1
- Clavulanic acid biosynthesis: 1, 1
- Indole alkaloid biosynthesis: 1, 1
- Taurine and hypotaurine metabolism: 1, 1
- superpathway of chorismate metabolism: 1, 2
- Nitrogen metabolism: 1, 1
- Streptomycin biosynthesis: 1, 1
- heterolactic fermentation: 1, 1
- ATP biosynthesis: 1, 5
- D-Alanine metabolism: 1, 1
- Caprolactam degradation: 1, 1
- Lipopolysaccharide biosynthesis: 1, 1
- Synthesis and degradation of ketone bodies: 1, 2
- Cyanoamino acid metabolism: 1, 1
- ophiobolin F biosynthesis: 1, 1
- enterobacterial common antigen biosynthesis: 1, 2
- Metabolism of xenobiotics by cytochrome P450: 1, 2
- L-methionine salvage from L-homocysteine: 1, 1
- Retinol metabolism: 1, 2
- L-lysine biosynthesis V: 1, 1
- Sesquiterpenoid and triterpenoid biosynthesis: 1, 1
- Carbon fixation pathways in prokaryotes: 1, 2
- Atrazine degradation: 1, 1
- superpathway of cytosolic glycolysis (plants), pyruvate dehydrogenase and TCA cycle: 1, 1
- superpathway of histidine, purine, and pyrimidine biosynthesis: 1, 2
- sedoheptulose bisphosphate bypass: 1, 1
- pentose phosphate pathway (oxidative branch) I: 1, 1
- 2'-deoxymugineic acid phytosiderophore biosynthesis: 1, 2

Biomass reaction GramPositiveBiomass auto biomass: 0.161028 L-Proline + 0.00793966 Cu2+ + 0.0819482 L-Histidine + 0.307716 L-Valine + 0.00858713 Dianteisoheptadecanoylphosphatidylethanolamine + 0.00793966 FAD + 0.148326 L-Aspartate + 0.00793966 Sulfate + 0.00793966 Ca2+ + 0.00793966 Pyridoxal phosphate + 0.00793966 Co2+ + 0.193398 L-Arginine + 0.0424026 GTP + 0.00793966 Cl- + 0.11104 L-Tyrosine + 0.267561 L-Alanine + 0.00793966 Siroheme + 0.00793966 Riboflavin + 0.00793966 10-Formyltetrahydrofolate + 0.00793966 Spermidine + 41.257 H+ + 0.261005 L-Glutamine + 0.00180606 Stearoyllipoteichoic acid (n=24), linked, D-alanine substituted + 0.00793966 Mn2+ + 0.00180606 Stearoyllipoteichoic acid (n=24), linked, unsubstituted + 0.00793966 Calomide + 0.00180606 glycerol teichoic acid (n=45), linked, glucose substituted + 0.00793966 NADP + 0.00793966 Heme + 0.0134367 dATP + 0.00793966 fe3 + 0.00858713 Anteisoheptadecanoylcardiolipin (B. subtilis) + 0.00180606 Stearoyllipoteichoic acid (n=24), linked, N-acetyl-D-glucosamine + 0.00793966 K+ + 0.00793966 Putrescine + 0.00858713 Dianteisoheptadecanoylphosphatidylglycerol + 0.186842 L-Threonine + 0.00793966 CoA + 0.00793966 NAD + 41.2914 ATP + Protein biosynthesis + 0.34746 L-Leucine + 0.00793966 S-Adenosyl-L-methionine + 0.00180606 Anteisoheptadecanoyllipoteichoic acid (n=24), linked, N-acetyl-D-glucosamine + 0.00180606 Bactoprenyl diphosphate + 0.00180606 glycerol teichoic acid (n=45), linked, unsubstituted + DNA replication + 0.00793966 2-Demethylmenaquinone 8 + 0.00180606 Anteisoheptadecanoyllipoteichoic acid (n=24), linked, D-alanine substituted + 0.0261242 CTP + 0.00180606 Isoheptadecanoyllipoteichoic acid (n=24), linked, unsubstituted + RNA transcription + 0.270429 L-Isoleucine + 0.00180606 Anteisoheptadecanoyllipoteichoic acid (n=24), linked, unsubstituted + 0.00858713 Isoheptadecanoylcardiolipin (B. subtilis) + 0.00793966 Fe2+ + 0.00793966 ACP + 0.00793966 5-Methyltetrahydrofolate + 0.00180606 Anteisoheptadecanoyllipoteichoic acid (n=24), linked, glucose substituted + 0.00858713 Phosphatidylglycerol dioctadecanoyl + 0.0134367 dCTP + 0.00180606 Isoheptadecanoyllipoteichoic acid (n=24), linked, D-alanine substituted + 0.00180606 Stearoyllipoteichoic acid (n=24), linked, glucose substituted + 0.00858713 Stearoylcardiolipin (B. subtilis) + 0.00180606 Isoheptadecanoyllipoteichoic acid (n=24), linked, N-acetyl-D-glucosamine + 0.0134367 dGTP + 0.216753 L-Serine + 0.00180606 Isoheptadecanoyllipoteichoic acid (n=24), linked, glucose substituted + 0.00793966 GSH + 0.00793966 Ubiquinone-8 + 0.323695 L-Lysine + 0.00793966 Menaquinone 8 + 0.176189 L-Phenylalanine + 0.0134367 TTP + 0.409331 Glycine + 0.00180606 glycerol teichoic acid (n=45), linked, D-ala substituted + 0.0282247 UTP + 0.00858713 Diisoheptadecanoylphosphatidylethanolamine + 0.00180606 Peptidoglycan polymer (n subunits) + 0.00793966 Zn2+ + 0.00858713 Diisoheptadecanoylphosphatidylglycerol + 0.00180606 tcam + 0.00793966 Mg + 0.0544956 L-Tryptophan + 0.261005 L-Glutamate + 0.056954 L-Cysteine + 0.00793966 Tetrahydrofolate + 0.148326 L-Asparagine + 0.00793966 TPP + 0.00858713 phosphatidylethanolamine dioctadecanoyl + 0.113498 L-Methionine => 0.184893 PPi + 0.00793966 Cobinamide + 41.257 ADP + 0.00793966 apo-ACP + 45.354 H2O + Biomass + 41.2491 Phosphate + 0.00793966 Dimethylbenzimidazole + 0.00722423 Peptidoglycan polymer (n-1 subunits)